One subsystem of AGORA2 Corynebacterium casei UCMA 3821, a genome-scale metabolic model of Corynebacterium casei UCMA 3821, version 2.01: 8 reactions and 6 genes.

reaction | equation | compartment | EC | gene rule | PMID
Erythrose 4-phosphate dehydrogenase | D-Erythrose 4-phosphate + Water + Nicotinamide adenine dinucleotide ⇌ 4-Phospho-D-erythronate + 2 proton + Nicotinamide adenine dinucleotide - reduced | cytosol | 1.2.1.72 | CCAS_RS13545 | -
Pyridoxine biosynthesis glutamine amidotransferase | Glyceraldehyde 3-phosphate + L-glutamine + D-ribulose 5-phosphate(2-) → L-glutamate + 3 Water + proton + hydrogenphosphate + Pyridoxal 5-phosphate | cytosol | 2.4.2.- | CCAS_RS03280 | -
O-Phospho-4-hydroxy-L-threonine:2-oxoglutarate aminotransferase | L-glutamate + 2-Oxo-3-hydroxy-4-phosphobutanoate ⇌ 2-Oxoglutarate + O-Phospho-4-hydroxy-L-threonine | cytosol | 2.6.1.52 | CCAS_RS09335 | -
4-Hydroxy-L-threonine synthase | Water + O-Phospho-4-hydroxy-L-threonine → 4-Hydroxy-L-threonine + hydrogenphosphate | cytosol | 4.2.3.1 | CCAS_RS04575 | -
NAD-dependent threonine 4-phosphate dehydrogenase | Nicotinamide adenine dinucleotide + O-Phospho-4-hydroxy-L-threonine ⇌ 2-Amino-3-oxo-4-phosphonooxybutyrate + proton + Nicotinamide adenine dinucleotide - reduced | cytosol | 1.1.1.262 | CCAS_RS14980 | -
Pyridoxamine Kinase | ATP + Pyridoxamine → ADP + proton + Pyridoxamine 5-phosphate | cytosol | 2.7.1.35 | CCAS_RS06120 | -
Pyridoxal Kinase | ATP + Pyridoxal → ADP + proton + Pyridoxal 5-phosphate | cytosol | 2.7.1.35 | CCAS_RS06120 | -
Pyridoxine Kinase | ATP + Pyridoxine → ADP + proton + Pyridoxine 5-phosphate | cytosol | 2.7.1.35 | CCAS_RS06120 | -

Subsystem: Vitamin B6 metabolism